Metabolic pathways - Methylacidimicrobium sp. AP8 (part 5 of 6)
KEGG pathway meap01100
Organism: Methylacidimicrobium sp. AP8 (Prokaryotes > Bacteria > Verrucomicrobiota > Methylacidimicrobium)
Derived from the reference map by orthology, which does not show that the pathway is active here.

## Further reactions
- N-Acetylmuramate <=> N-Acetylmuramic acid alpha-1-phosphate. N-Acetylmuramate + ATP <=> N-Acetylmuramic acid alpha-1-phosphate + ADP (R11024, EC 2.7.1.221). Catalysed by N-acetylmuramate 1-kinase: MTHMO_1676.
- Chorismate <=> Prephenate (R01715, EC 5.4.99.5). Catalysed by chorismate mutase / prephenate dehydratase: MTHMO_1090.
- Prephenate <=> Phenylpyruvate. Prephenate <=> Phenylpyruvate + H2O + CO2 (R01373, EC 4.2.1.51). Catalysed by chorismate mutase / prephenate dehydratase: MTHMO_1090.
- Phenylpyruvate <=> L-Phenylalanine. L-Phenylalanine + 2-Oxoglutarate <=> Phenylpyruvate + L-Glutamate (R00694, EC 2.6.1.1, 2.6.1.9). Catalysed by aspartate aminotransferase: aspC; histidinol-phosphate aminotransferase: hisC.
- alpha-D-Glucose 6-phosphate <=> D-Glucose 1-phosphate. D-Glucose 1-phosphate <=> alpha-D-Glucose 6-phosphate (R00959, EC 5.4.2.2). Catalysed by phosphoglucomutase: manB, pgm.
- L-Arogenate <=> L-Phenylalanine. L-Arogenate <=> L-Phenylalanine + H2O + CO2 (R00691, EC 4.2.1.51). Catalysed by chorismate mutase / prephenate dehydratase: MTHMO_1090.
- D-Arginine <=> 5-Guanidino-2-oxopentanoate. D-Arginine + Acceptor + H2O <=> 5-Guanidino-2-oxopentanoate + Ammonia + Reduced acceptor (R11018, EC 1.4.99.6). Catalysed by D-arginine dehydrogenase: dauA (MTHMO_0829).
- Ubiquinone + NADH + H+ => Ubiquinol + NAD+. Ubiquinone + NADH + H+ + 4 H+ <=> Ubiquinol + NAD+ + 4 H+ (R11945, EC 7.1.1.2). Catalysed by NADH-quinone oxidoreductase subunit A: nuoA (MTHMO_2243); NADH-quinone oxidoreductase subunit B: nuoB (MTHMO_1942); NADH-quinone oxidoreductase subunit C: nuoC (MTHMO_1941); NADH-quinone oxidoreductase subunit D: nuoD (MTHMO_1940); NADH-quinone oxidoreductase subunit E: nuoE (MTHMO_1939); NADH-quinone oxidoreductase subunit F: nuoF (MTHMO_1938); NADH-quinone oxidoreductase subunit G: nuoG (MTHMO_1937); NADH-quinone oxidoreductase subunit H: nuoH (MTHMO_1936); NADH-quinone oxidoreductase subunit I: nuoI (MTHMO_2283); NADH-quinone oxidoreductase subunit J: nuoJ (MTHMO_2282); NADH-quinone oxidoreductase subunit K: nuoK (MTHMO_2281); NADH-quinone oxidoreductase subunit L: nuoL (MTHMO_2280); NADH-quinone oxidoreductase subunit M: nuoM (MTHMO_2279); NADH-quinone oxidoreductase subunit N: nuoN (MTHMO_2278).
- D-Ribose 5-phosphate <=> 5-Phospho-alpha-D-ribose 1-diphosphate. ATP + D-Ribose 5-phosphate <=> AMP + 5-Phospho-alpha-D-ribose 1-diphosphate (R01049, EC 2.7.6.1). Catalysed by ribose-phosphate pyrophosphokinase: prs (MTHMO_1542).
- 2-Oxoadipate <=> Glutaryl-CoA. 2-Oxoadipate + CoA + NAD+ <=> Glutaryl-CoA + CO2 + NADH + H+ (R01933, EC 1.2.1.-). Catalysed by dihydrolipoyl dehydrogenase: MTHMO_1578, lpd, MTHMO_2227; 2-oxoglutarate dehydrogenase E2 component (dihydrolipoamide succinyltransferase): sucB.
- 6-Deoxy-6-sulfo-D-fructose <=> 6-Deoxy-6-sulfo-D-fructose 1-phosphate. ATP + 6-Deoxy-6-sulfo-D-fructose <=> ADP + 6-Deoxy-6-sulfo-D-fructose 1-phosphate (R10970, EC 2.7.1.184). Catalysed by sulfofructose kinase: MTHMO_1624.
- Malonyl-[acyl-carrier protein] + Hexadecanoyl-[acp] <=> 3-Oxostearoyl-[acp]. Hexadecanoyl-[acp] + Malonyl-[acyl-carrier protein] <=> 3-Oxostearoyl-[acp] + Acyl-carrier protein + CO2 (R07762, EC 2.3.1.179). Catalysed by 3-oxoacyl-[acyl-carrier-protein] synthase II: fabF, MTHMO_1128.
- 3-Oxostearoyl-[acp] <=> (3R)-3-Hydroxyoctadecanoyl-[acyl-carrier protein]. 3-Oxostearoyl-[acp] + NADPH + H+ <=> (3R)-3-Hydroxyoctadecanoyl-[acyl-carrier protein] + NADP+ (R07763, EC 1.1.1.100). Catalysed by 3-oxoacyl-[acyl-carrier protein] reductase: fabG, MTHMO_1470.
- (3R)-3-Hydroxyoctadecanoyl-[acyl-carrier protein] <=> (2E)-Octadecenoyl-[acp]. (3R)-3-Hydroxyoctadecanoyl-[acyl-carrier protein] <=> (2E)-Octadecenoyl-[acp] + H2O (R07764, EC 2.3.1.-, 4.2.1.-). Catalysed by 3-hydroxyacyl-[acyl-carrier-protein] dehydratase: MTHMO_1854.
- (2E)-Octadecenoyl-[acp] <=> Octadecanoyl-[acyl-carrier protein]. (2E)-Octadecenoyl-[acp] + NADH + H+ <=> Octadecanoyl-[acyl-carrier protein] + NAD+ (R07765, EC 1.3.1.9). Catalysed by enoyl-[acyl-carrier protein] reductase I: fabI.
- Retinol <=> Retinal. Retinol + NAD+ <=> Retinal + NADH + H+ (R02124, EC 1.1.1.1). Catalysed by alcohol dehydrogenase, propanol-preferring: adhA (MTHMO_0360), MTHMO_0361.
- CoA <=> Acyl-carrier protein. CoA + Apo-[acyl-carrier protein] <=> Adenosine 3',5'-bisphosphate + Acyl-carrier protein (R01625, EC 2.7.8.-). Catalysed by 4'-phosphopantetheinyl transferase: MTHMO_1690.
- Pantetheine 4'-phosphate <=> Dephospho-CoA. Dephospho-CoA + H2O <=> Pantetheine 4'-phosphate + AMP (R03036, EC 3.6.1.9). Catalysed by nucleoside triphosphate diphosphatase: mazG (MTHMO_0999).
- 3-Oxopropanoate <=> beta-Alanine. beta-Alanine + 2-Oxoglutarate <=> 3-Oxopropanoate + L-Glutamate (R00908, EC 2.6.1.19, 2.6.1.55). Catalysed by 4-aminobutyrate aminotransferase / (S)-3-amino-2-methylpropionate transaminase / 5-aminovalerate transaminase: MTHMO_1743; taurine---2-oxoglutarate transaminase: MTHMO_1709.
- 2,5-Dichloro-4-oxohex-2-enedioate <=> 2,5-Dichloro-carboxymethylenebut-2-en-4-olide. 2,5-Dichloro-carboxymethylenebut-2-en-4-olide + H2O <=> 2,5-Dichloro-4-oxohex-2-enedioate (R06835, EC 3.1.1.45). Catalysed by carboxymethylenebutenolidase: MTHMO_2124.
- L-Glutamate <=> L-Glutamine. L-Glutamine + H2O <=> L-Glutamate + Ammonia (R00256, EC 3.5.1.2, 6.3.5.5). Catalysed by carbamoyl-phosphate synthase small subunit: carA; phosphoribosylformylglycinamidine synthase subunit PurQ / glutaminase: purQ.
- L-Glutamate <=> (S)-1-Pyrroline-5-carboxylate. (S)-1-Pyrroline-5-carboxylate + NAD+ + 2 H2O <=> L-Glutamate + NADH + H+ (R00707, EC 1.2.1.88). Catalysed by RHH-type transcriptional regulator, proline utilization regulon repressor / proline dehydrogenase / delta 1-pyrroline-5-carboxylate dehydrogenase: MTHMO_1307.
- 2-Oxoglutarate <=> L-Glutamate. L-Glutamate + NAD+ + H2O <=> 2-Oxoglutarate + Ammonia + NADH + H+ (R00243, EC 1.4.1.3). Catalysed by glutamate dehydrogenase (NAD(P)+): gdhA.
- (4R)-4-Hydroxy-2-oxoglutarate <=> L-erythro-4-Hydroxyglutamate. L-erythro-4-Hydroxyglutamate + 2-Oxoglutarate <=> (4R)-4-Hydroxy-2-oxoglutarate + L-Glutamate (R05052, EC 2.6.1.1). Catalysed by aspartate aminotransferase: aspC.
- L-erythro-4-Hydroxyglutamate <=> L-1-Pyrroline-3-hydroxy-5-carboxylate. L-1-Pyrroline-3-hydroxy-5-carboxylate + NAD+ + 2 H2O <=> L-erythro-4-Hydroxyglutamate + NADH + H+ (R04444, EC 1.2.1.88). Catalysed by RHH-type transcriptional regulator, proline utilization regulon repressor / proline dehydrogenase / delta 1-pyrroline-5-carboxylate dehydrogenase: MTHMO_1307.
- L-erythro-4-Hydroxyglutamate <=> L-1-Pyrroline-3-hydroxy-5-carboxylate. L-1-Pyrroline-3-hydroxy-5-carboxylate + NADP+ + 2 H2O <=> L-erythro-4-Hydroxyglutamate + NADPH + H+ (R04445, EC 1.2.1.88). Catalysed by RHH-type transcriptional regulator, proline utilization regulon repressor / proline dehydrogenase / delta 1-pyrroline-5-carboxylate dehydrogenase: MTHMO_1307.
- L-erythro-4-Hydroxyglutamate <=> L-4-Hydroxyglutamate semialdehyde. L-erythro-4-Hydroxyglutamate + NADH + H+ <=> L-4-Hydroxyglutamate semialdehyde + NAD+ + H2O (R05051, EC 1.2.1.88). Catalysed by RHH-type transcriptional regulator, proline utilization regulon repressor / proline dehydrogenase / delta 1-pyrroline-5-carboxylate dehydrogenase: MTHMO_1307.
- Glyoxylate <=> Glycolate. Glycolate + Acceptor <=> Glyoxylate + Reduced acceptor (R00476, EC 1.1.99.14). Catalysed by glycolate dehydrogenase FAD-linked subunit: glcD; glycolate dehydrogenase FAD-binding subunit: glcE; glycolate dehydrogenase iron-sulfur subunit: glcF.
- Acetate <=> Acetyl adenylate. ATP + Acetate <=> Diphosphate + Acetyl adenylate (R00316, EC 6.2.1.1). Catalysed by acetyl-CoA synthetase: acs.
- Acetyl adenylate <=> Acetyl-CoA. Acetyl adenylate + CoA <=> AMP + Acetyl-CoA (R00236, EC 6.2.1.1). Catalysed by acetyl-CoA synthetase: acs.
- alpha-D-Ribose 1,2-cyclic phosphate 5-phosphate <=> D-Ribose 1,5-bisphosphate. alpha-D-Ribose 1,2-cyclic phosphate 5-phosphate + H2O <=> D-Ribose 1,5-bisphosphate (R10205, EC 3.1.4.55). Catalysed by phosphoribosyl 1,2-cyclic phosphate phosphodiesterase: pqqG (MTHMO_1964).
- Acetyl phosphate <=> Acetate. Acetyl phosphate + H2O <=> Acetate + Orthophosphate (R00317, EC 3.6.1.7). Catalysed by acylphosphatase: acyP (MTHMO_2113).
- Pyruvate <=> Acetyl-CoA. Pyruvate + CoA + NAD+ <=> Acetyl-CoA + CO2 + NADH + H+ (R00209, EC 1.2.1.104). Catalysed by pyruvate dehydrogenase E1 component subunit alpha: pdhA (MTHMO_1745); pyruvate dehydrogenase E1 component subunit beta: acoB (MTHMO_1746); dihydrolipoyl dehydrogenase: MTHMO_1578, lpd, MTHMO_2227; pyruvate dehydrogenase E2 component (dihydrolipoyllysine-residue acetyltransferase): pdhC (MTHMO_1752).
- L-Cysteate <=> 3-Sulfopyruvate. L-Cysteate + 2-Oxoglutarate <=> 3-Sulfopyruvate + L-Glutamate (R02433, EC 2.6.1.1). Catalysed by aspartate aminotransferase: aspC.
- D-Alanine <=> D-Alanyl-D-alanine. ATP + 2 D-Alanine <=> ADP + Orthophosphate + D-Alanyl-D-alanine (R01150, EC 6.3.2.4). Catalysed by D-alanine-D-alanine ligase: ddlB (MTHMO_0608).
- Pyruvate <=> Mercaptopyruvate. Mercaptopyruvate + Thioredoxin <=> Hydrogen sulfide + Pyruvate + Thioredoxin disulfide (R03105, EC 2.8.1.2). Catalysed by thiosulfate/3-mercaptopyruvate sulfurtransferase: sseA (MTHMO_1022).
- 3-Sulfinylpyruvate <=> 3-Sulfino-L-alanine. 3-Sulfino-L-alanine + 2-Oxoglutarate <=> 3-Sulfinylpyruvate + L-Glutamate (R02619, EC 2.6.1.1). Catalysed by aspartate aminotransferase: aspC.
- L-Cysteine + [Enzyme]-cysteine <=> [Enzyme]-S-sulfanylcysteine. [Enzyme]-cysteine + L-Cysteine <=> [Enzyme]-S-sulfanylcysteine + L-Alanine (R07460, EC 2.8.1.7). Catalysed by cysteine desulfurase: nifS (MTHMO_0374), nifS (MTHMO_1050), iscS (MTHMO_1187), iscS (MTHMO_2367).
- 3-Sulfino-L-alanine <=> Hypotaurine. 3-Sulfino-L-alanine <=> Hypotaurine + CO2 (R02466, EC 4.1.1.15). Catalysed by glutamate decarboxylase: gadA.
- Taurine <=> L-Cysteate. L-Cysteate <=> Taurine + CO2 (R01682, EC 4.1.1.15). Catalysed by glutamate decarboxylase: gadA.
- Taurine <=> Sulfoacetaldehyde. Taurine + 2-Oxoglutarate <=> Sulfoacetaldehyde + L-Glutamate (R01684, EC 2.6.1.55). Catalysed by taurine---2-oxoglutarate transaminase: MTHMO_1709.
- Mercaptopyruvate <=> L-Cysteine. L-Cysteine + 2-Oxoglutarate <=> Mercaptopyruvate + Glutamate (R00896, EC 2.6.1.1). Catalysed by aspartate aminotransferase: aspC.
- Phosphoenolpyruvate <=> Pyruvate. Nucleoside triphosphate + Pyruvate <=> NDP + Phosphoenolpyruvate (R02320, EC 2.7.1.40). Catalysed by pyruvate kinase: MTHMO_0364, pyk.
- Oxaloacetate <=> L-Aspartate. L-Aspartate + H2O + Oxygen <=> Oxaloacetate + Ammonia + Hydrogen peroxide (R00357, EC 1.4.3.16). Catalysed by L-aspartate oxidase: nadB.
- 2-Oxoglutarate <=> Succinyl-CoA. 2-Oxoglutarate + CoA + NAD+ <=> Succinyl-CoA + CO2 + NADH + H+ (R08549, EC 1.2.1.105). Catalysed by 2-oxoglutarate dehydrogenase E1 component: sucA; dihydrolipoyl dehydrogenase: MTHMO_1578, lpd, MTHMO_2227; 2-oxoglutarate dehydrogenase E2 component (dihydrolipoamide succinyltransferase): sucB.
- D-Glutamate <=> D-Glutamine. D-Glutamine + H2O <=> D-Glutamate + Ammonia (R01579, EC 3.5.1.2). Catalysed by phosphoribosylformylglycinamidine synthase subunit PurQ / glutaminase: purQ.
- (S)-3-Hydroxyisobutyrate <=> (S)-Methylmalonate semialdehyde. (S)-3-Hydroxyisobutyrate + NAD+ <=> (S)-Methylmalonate semialdehyde + NADH + H+ (R05066, EC 1.1.1.31). Catalysed by 3-hydroxyisobutyrate dehydrogenase: MTHMO_1118.
- (S)-Methylmalonate semialdehyde <=> L-3-Aminoisobutanoate. L-3-Aminoisobutanoate + 2-Oxoglutarate <=> (S)-Methylmalonate semialdehyde + L-Glutamate (R04188, EC 2.6.1.22). Catalysed by 4-aminobutyrate aminotransferase / (S)-3-amino-2-methylpropionate transaminase / 5-aminovalerate transaminase: MTHMO_1743.
- Phenylacetic acid <=> Phenylacetaldehyde. Phenylacetaldehyde + NAD+ + H2O <=> Phenylacetic acid + NADH + H+ (R02536, EC 1.2.1.39). Catalysed by phenylacetaldehyde dehydrogenase: dhaS (MTHMO_0462).
- 4-Hydroxyphenylacetaldehyde <=> 4-Hydroxyphenylacetate. 4-Hydroxyphenylacetaldehyde + NAD+ + H2O <=> 4-Hydroxyphenylacetate + NADH + H+ (R02695, EC 1.2.1.39). Catalysed by phenylacetaldehyde dehydrogenase: dhaS.
- Mandelonitrile <=> Prunasin. Prunasin + H2O <=> Mandelonitrile + D-Glucose (R02558, EC 3.2.1.21). Catalysed by beta-glucosidase: bglX (MTHMO_0027); beta-glucosidase: bglB (MTHMO_1081).
- Prunasin <=> Amygdalin. Prunasin + D-Glucose <=> Amygdalin + H2O (R02985, EC 3.2.1.21). Catalysed by beta-glucosidase: bglX; beta-glucosidase: bglB.
- Quercetin <=> Isoquercitrin. Isoquercitrin + H2O <=> Quercetin + beta-D-Glucose (R13065, EC 3.2.1.21). Catalysed by beta-glucosidase: bglX; beta-glucosidase: bglB.
- Itaconate <=> Itaconyl-CoA. ATP + Itaconate + CoA <=> ADP + Orthophosphate + Itaconyl-CoA (R02404, EC 6.2.1.5). Catalysed by succinyl-CoA synthetase alpha subunit: sucD; succinyl-CoA synthetase beta subunit: sucC.
- D-Fructose 1,6-bisphosphate <=> 6-Deoxy-5-ketofructose 1-phosphate. Methylglyoxal + D-Fructose 1,6-bisphosphate <=> D-Glyceraldehyde 3-phosphate + 6-Deoxy-5-ketofructose 1-phosphate (R10049, EC 2.2.1.11). Catalysed by fructose-bisphosphate aldolase / 6-deoxy-5-ketofructose 1-phosphate synthase: fba.
- D-Fructose 6-phosphate <=> D-Fructose 1,6-bisphosphate. Diphosphate + D-Fructose 6-phosphate <=> Orthophosphate + D-Fructose 1,6-bisphosphate (R00764, EC 2.7.1.90). Catalysed by ATP-dependent phosphofructokinase / diphosphate-dependent phosphofructokinase: pfkA.
- GTP <=> GMP. GTP + H2O <=> GMP + Diphosphate (R00426, EC 3.6.1.9). Catalysed by nucleoside triphosphate diphosphatase: mazG.
- Guanosine 3'-diphosphate 5'-triphosphate <=> Guanosine 3',5'-bis(diphosphate). Guanosine 3'-diphosphate 5'-triphosphate + H2O <=> Guanosine 3',5'-bis(diphosphate) + Orthophosphate (R03409, EC 3.6.1.11, 3.6.1.40). Catalysed by exopolyphosphatase / guanosine-5'-triphosphate,3'-diphosphate pyrophosphatase: gppA (MTHMO_0058), ppx (MTHMO_1144).
- GDP <=> GTP. GTP + Pyruvate <=> GDP + Phosphoenolpyruvate (R00430, EC 2.7.1.40). Catalysed by pyruvate kinase: MTHMO_0364, pyk.
- GTP <=> 3',5'-Cyclic GMP. GTP <=> 3',5'-Cyclic GMP + Diphosphate (R00434, EC 4.6.1.1). Catalysed by adenylate cyclase: MTHMO_2305.
- Guanine <=> GMP. GMP + Diphosphate <=> Guanine + 5-Phospho-alpha-D-ribose 1-diphosphate (R01229, EC 2.4.2.8). Catalysed by hypoxanthine phosphoribosyltransferase: hpt (MTHMO_0526).
- Xanthine <=> Xanthosine 5'-phosphate. Xanthosine 5'-phosphate + Diphosphate <=> Xanthine + 5-Phospho-alpha-D-ribose 1-diphosphate (R02142, EC 2.4.2.8). Catalysed by hypoxanthine phosphoribosyltransferase: hpt.
- dGTP <=> dGMP. dGTP + H2O <=> dGMP + Diphosphate (R01855, EC 3.6.1.-). Catalysed by XTP/dITP diphosphohydrolase: MTHMO_1165.
- Tetrahydrofolate <=> 10-Formyltetrahydrofolate. 10-Formyltetrahydrofolate + H2O <=> Formate + Tetrahydrofolate (R00944, EC 3.5.1.10). Catalysed by formyltetrahydrofolate deformylase: purU (MTHMO_1501).
- Folinic acid <=> 5,10-Methenyltetrahydrofolate. ATP + Folinic acid + H+ <=> ADP + Orthophosphate + 5,10-Methenyltetrahydrofolate (R02301, EC 6.3.3.2). Catalysed by 5-formyltetrahydrofolate cyclo-ligase: ygfA (MTHMO_0511).
- Tetrahydrofolate <=> 10-Formyltetrahydrofolate. L-Methionyl-tRNA + 10-Formyltetrahydrofolate <=> Tetrahydrofolate + N-Formylmethionyl-tRNA (R03940, EC 2.1.2.9). Catalysed by methionyl-tRNA formyltransferase: fmt (MTHMO_0150).
- Tetrahydrofolate <=> 5,10-Methenyltetrahydrofolate. 5'-Phosphoribosylglycinamide + 5,10-Methenyltetrahydrofolate + H2O <=> 5'-Phosphoribosyl-N-formylglycinamide + Tetrahydrofolate (R04326, EC 2.1.2.2). Catalysed by phosphoribosylglycinamide formyltransferase 1: purN.
- Methanethiol <=> Hydrogen sulfide. Methanethiol + Oxygen + H2O <=> Hydrogen sulfide + Formaldehyde + Hydrogen peroxide (R01851, EC 1.8.3.4). Catalysed by methanethiol oxidase: mtoX (MTHMO_1990).
- Thiosulfate <=> Sulfite. Thiosulfate + Cyanide ion <=> Sulfite + Thiocyanate (R01931, EC 2.8.1.1). Catalysed by thiosulfate/3-mercaptopyruvate sulfurtransferase: sseA.
- Sulfite <=> Sulfate. Sulfite + H2O + 2 Ferricytochrome c <=> Sulfate + 2 Ferrocytochrome c + 2 H+ (R00528, EC 1.8.2.1). Catalysed by sulfite dehydrogenase (cytochrome) subunit A: suox (MTHMO_1534).
- Adenylyl sulfate <=> P1,P4-Bis(5'-adenosyl)tetraphosphate. Adenylyl sulfate + ATP <=> Sulfate + P1,P4-Bis(5'-adenosyl)tetraphosphate (R01618, EC 2.7.7.53). Catalysed by ATP adenylyltransferase: MTHMO_0731.
- Adenosine <=> Adenine. Adenosine + Orthophosphate <=> Adenine + alpha-D-Ribose 1-phosphate (R01561, EC 2.4.2.1). Catalysed by purine-nucleoside/S-methyl-5'-thioadenosine phosphorylase / adenosine deaminase: MTHMO_2058.
- AMP <=> Adenine. AMP + Diphosphate <=> Adenine + 5-Phospho-alpha-D-ribose 1-diphosphate (R00190, EC 2.4.2.7). Catalysed by adenine phosphoribosyltransferase: apt (MTHMO_2209).
- P1,P4-Bis(5'-adenosyl)tetraphosphate <=> ADP. ADP + ATP <=> Orthophosphate + P1,P4-Bis(5'-adenosyl)tetraphosphate (R00126, EC 2.7.7.53). Catalysed by ATP adenylyltransferase: MTHMO_0731.
- P1,P4-Bis(5'-adenosyl)tetraphosphate <=> ATP. P1,P4-Bis(5'-adenosyl)tetraphosphate + H2O <=> ATP + AMP (R00184, EC 3.6.1.17). Catalysed by bis(5'-nucleosidyl)-tetraphosphatase: MTHMO_0645.
- ATP <=> AMP. ATP + H2O <=> AMP + Diphosphate (R00087, EC 3.6.1.9). Catalysed by nucleoside triphosphate diphosphatase: mazG.
- ATP <=> 3',5'-Cyclic AMP. ATP <=> 3',5'-Cyclic AMP + Diphosphate (R00089, EC 4.6.1.1). Catalysed by adenylate cyclase: MTHMO_2305.
- dATP <=> dADP. dATP + Pyruvate <=> dADP + Phosphoenolpyruvate (R01138, EC 2.7.1.40). Catalysed by pyruvate kinase: MTHMO_0364, pyk.
- dADP <=> dAMP. ATP + dAMP <=> ADP + dADP (R01547, EC 2.7.4.3). Catalysed by adenylate kinase: adk.
- 1-(5'-Phosphoribosyl)-5-amino-4-imidazolecarboxamide <=> 5-Amino-4-imidazolecarboxyamide. 1-(5'-Phosphoribosyl)-5-amino-4-imidazolecarboxamide + Diphosphate <=> 5-Amino-4-imidazolecarboxyamide + 5-Phospho-alpha-D-ribose 1-diphosphate (R04378, EC 2.4.2.7). Catalysed by adenine phosphoribosyltransferase: apt.
- Hypoxanthine <=> Adenine. Adenine + H2O <=> Hypoxanthine + Ammonia (R01244, EC 3.5.4.2). Catalysed by adenine deaminase: ade (MTHMO_0406).
- IMP <=> Hypoxanthine. IMP + Diphosphate <=> Hypoxanthine + 5-Phospho-alpha-D-ribose 1-diphosphate (R01132, EC 2.4.2.8). Catalysed by hypoxanthine phosphoribosyltransferase: hpt.
- Dimethylallyl diphosphate <=> tRNA containing 6-isopentenyladenosine. Dimethylallyl diphosphate + tRNA adenine <=> Diphosphate + tRNA containing 6-isopentenyladenosine (R01122, EC 2.5.1.75). Catalysed by tRNA dimethylallyltransferase: miaA (MTHMO_1954).
- D-Fructose <=> D-Fructose 6-phosphate. ATP + D-Fructose <=> ADP + D-Fructose 6-phosphate (R00760, EC 2.7.1.4). Catalysed by fructokinase: MTHMO_1724, MTHMO_1725.
- D-Fructose <=> D-Fructose 1-phosphate. ATP + D-Fructose <=> ADP + D-Fructose 1-phosphate (R00866, EC 2.7.1.3). Catalysed by ketohexokinase: MTHMO_0063.
- D-Fructose 1-phosphate <=> Glycerone phosphate. D-Fructose 1-phosphate <=> Glycerone phosphate + D-Glyceraldehyde (R02568, EC 4.1.2.13). Catalysed by fructose-bisphosphate aldolase, class II: fba; fructose-bisphosphate aldolase / 6-deoxy-5-ketofructose 1-phosphate synthase: fba.
- D-Fructose 1-phosphate <=> 6-Deoxy-5-ketofructose 1-phosphate. Methylglyoxal + D-Fructose 1-phosphate <=> D-Glyceraldehyde + 6-Deoxy-5-ketofructose 1-phosphate (R10050, EC 2.2.1.11). Catalysed by fructose-bisphosphate aldolase / 6-deoxy-5-ketofructose 1-phosphate synthase: fba.
- D-Fructose <=> D-Fructose 1-phosphate. Protein N(pi)-phospho-L-histidine + D-Fructose <=> Protein histidine + D-Fructose 1-phosphate (R03232, EC 2.7.1.202). Catalysed by fructose PTS system EIIA component: ptsN (MTHMO_0244).
- beta-D-Glucose <=> beta-D-Glucose 6-phosphate. Polyphosphate + beta-D-Glucose <=> Polyphosphate + beta-D-Glucose 6-phosphate (R02187, EC 2.7.1.63). Catalysed by polyphosphate glucokinase: MTHMO_1846.
- CTP <=> CMP. CTP + H2O <=> CMP + Diphosphate (R00515, EC 3.6.1.9). Catalysed by nucleoside triphosphate diphosphatase: mazG.
- Uracil <=> Cytosine. Cytosine + H2O <=> Uracil + Ammonia (R00974, EC 3.5.4.1). Catalysed by cytosine/creatinine deaminase: MTHMO_1424.
- dCTP <=> dUTP. dCTP + H2O <=> dUTP + Ammonia (R02325, EC 3.5.4.13). Catalysed by dCTP deaminase: dcd (MTHMO_2213).
- dUDP <=> dUMP. ATP + dUMP <=> ADP + dUDP (R02098, EC 2.7.4.9). Catalysed by dTMP kinase: tmk.
- L-Lysine <=> (3S)-3,6-Diaminohexanoate (R00461, EC 5.4.3.2). Catalysed by lysine 2,3-aminomutase: MTHMO_0025.
- L-Serine <=> 5,10-Methylenetetrahydromethanopterin. L-Serine + 5,6,7,8-Tetrahydromethanopterin <=> 5,10-Methylenetetrahydromethanopterin + Glycine + H2O (R09099, EC 2.1.2.1). Catalysed by glycine hydroxymethyltransferase: glyA.
- N-Acetyl-D-glucosamine <=> N-Acetyl-alpha-D-glucosamine 1-phosphate. N-Acetyl-D-glucosamine + ATP <=> N-Acetyl-alpha-D-glucosamine 1-phosphate + ADP (R08968, EC 2.7.1.162, 2.7.1.-). Catalysed by N-acetylmuramate 1-kinase: MTHMO_1676.
- Chitobiose <=> N-Acetyl-D-glucosamine. Chitobiose + H2O <=> 2 N-Acetyl-D-glucosamine (R00022, EC 3.2.1.52). Catalysed by beta-N-acetylhexosaminidase: MTHMO_2114.
- Heme <=> Heme O. Heme + H2O + trans,trans-Farnesyl diphosphate <=> Heme O + Diphosphate (R07411, EC 2.5.1.141). Catalysed by heme o synthase: ctaB (MTHMO_0591).
- Heme O <=> Heme A. Heme O + H2O + 2 Acceptor <=> Heme A + 2 Reduced acceptor (R07412, EC 1.17.99.9). Catalysed by heme a synthase: ctaA (MTHMO_0592).
- Hydroxyproline <=> L-1-Pyrroline-3-hydroxy-5-carboxylate. Hydroxyproline + NAD+ <=> L-1-Pyrroline-3-hydroxy-5-carboxylate + NADH + H+ (R03291, EC 1.5.1.2). Catalysed by pyrroline-5-carboxylate reductase: proC.
- Hydroxyproline <=> L-1-Pyrroline-3-hydroxy-5-carboxylate. Hydroxyproline + NADP+ <=> L-1-Pyrroline-3-hydroxy-5-carboxylate + NADPH + H+ (R03293, EC 1.5.1.2). Catalysed by pyrroline-5-carboxylate reductase: proC.
- alpha-D-Ribose 1-phosphate <=> D-Ribose 5-phosphate (R01057, EC 5.4.2.2). Catalysed by phosphoglucomutase: manB, pgm.
- UMP <=> UTP. UTP + H2O <=> UMP + Diphosphate (R00662, EC 3.6.1.9). Catalysed by nucleoside triphosphate diphosphatase: mazG.
- UMP <=> Uracil. UMP + Diphosphate <=> Uracil + 5-Phospho-alpha-D-ribose 1-diphosphate (R00966, EC 2.4.2.9). Catalysed by uracil phosphoribosyltransferase: upp (MTHMO_1157).
- Thiamin diphosphate <=> Thiamin triphosphate. Thiamin diphosphate + ADP <=> Thiamin triphosphate + AMP (R11319, EC 2.7.4.3). Catalysed by adenylate kinase: adk.
- Inositol 1-phosphate <=> myo-Inositol. Inositol 1-phosphate + H2O <=> myo-Inositol + Orthophosphate (R01185, EC 3.1.3.25). Catalysed by myo-inositol-1(or 4)-monophosphatase: suhB.
- Triacylated phosphatidyl-myo-inositol dimannoside <=> Triacylated phosphatidyl-myo-inositol trimannoside. GDP-D-mannose + Triacylated phosphatidyl-myo-inositol dimannoside <=> GDP + Triacylated phosphatidyl-myo-inositol trimannoside (R11994, EC 2.4.1.-). Catalysed by alpha-1,6-mannosyltransferase: rfaG (MTHMO_2076).
- Menaquinone <=> Menaquinol. Menaquinone + H+ + NADH <=> Menaquinol + NAD+ (R02964, EC 1.6.5.2). Catalysed by NAD(P)H dehydrogenase (quinone): wrbA (MTHMO_1472).
- 2-Polyprenyl-6-methoxy-1,4-benzoquinone <=> 2-Polyprenyl-3-methyl-6-methoxy-1,4-benzoquinone. 2-Polyprenyl-6-methoxy-1,4-benzoquinone + S-Adenosyl-L-methionine <=> 2-Polyprenyl-3-methyl-6-methoxy-1,4-benzoquinone + S-Adenosyl-L-homocysteine (R08774). Catalysed by demethylmenaquinone methyltransferase / 2-methoxy-6-polyprenyl-1,4-benzoquinol methylase: menG.
- Links Ubiquinol and Ubiquinone. 2 Ubiquinol + Oxygen + 4 H+ <=> 2 Ubiquinone + 2 H2O + 4 H+ (R11325, EC 7.1.1.7). Catalysed by cytochrome bd ubiquinol oxidase subunit II: MTHMO_1465.
- L-Aspartate 4-semialdehyde <=> L-Homocysteine. Hydrogen sulfide + L-Aspartate 4-semialdehyde + 2 Reduced ferredoxin + 2 H+ <=> L-Homocysteine + H2O + 2 Oxidized ferredoxin (R12505, EC 2.8.1.16). Catalysed by L-aspartate semialdehyde sulfurtransferase ferredoxin: MTHMO_1431.
- meso-2,6-Diaminoheptanedioate <=> UDP-N-acetylmuramoyl-L-alanyl-gamma-D-glutamyl-meso-2,6-diaminopimelate. ATP + UDP-N-acetylmuramoyl-L-alanyl-D-glutamate + meso-2,6-Diaminoheptanedioate <=> ADP + Orthophosphate + UDP-N-acetylmuramoyl-L-alanyl-gamma-D-glutamyl-meso-2,6-diaminopimelate (R02788, EC 6.3.2.13). Catalysed by UDP-N-acetylmuramoyl-L-alanyl-D-glutamate--2,6-diaminopimelate ligase: murE (MTHMO_0601).
- UDP-N-acetylmuramoyl-L-alanyl-gamma-D-glutamyl-meso-2,6-diaminopimelate <=> UDP-N-acetylmuramoyl-L-alanyl-D-glutamyl-6-carboxy-L-lysyl-D-alanyl-D-alanine. ATP + UDP-N-acetylmuramoyl-L-alanyl-gamma-D-glutamyl-meso-2,6-diaminopimelate + D-Alanyl-D-alanine <=> ADP + Orthophosphate + UDP-N-acetylmuramoyl-L-alanyl-D-glutamyl-6-carboxy-L-lysyl-D-alanyl-D-alanine (R04617, EC 6.3.2.10). Catalysed by UDP-N-acetylmuramoyl-tripeptide--D-alanyl-D-alanine ligase: murF (MTHMO_0602).
- UDP-N-acetylmuramoyl-L-alanyl-D-glutamyl-6-carboxy-L-lysyl-D-alanyl-D-alanine <=> Undecaprenyl-diphospho-N-acetylmuramoyl-L-alanyl-D-glutamyl-meso-2,6-diaminopimeloyl-D-alanyl-D-alanine. UDP-N-acetylmuramoyl-L-alanyl-D-glutamyl-6-carboxy-L-lysyl-D-alanyl-D-alanine + di-trans,poly-cis-Undecaprenyl phosphate <=> UMP + Undecaprenyl-diphospho-N-acetylmuramoyl-L-alanyl-D-glutamyl-meso-2,6-diaminopimeloyl-D-alanyl-D-alanine (R05630, EC 2.7.8.13). Catalysed by phospho-N-acetylmuramoyl-pentapeptide-transferase: mraY (MTHMO_0603).
- Undecaprenyl-diphospho-N-acetylmuramoyl-L-alanyl-D-glutamyl-meso-2,6-diaminopimeloyl-D-alanyl-D-alanine <=> Undecaprenyl-diphospho-N-acetylmuramoyl-(N-acetylglucosamine)-L-alanyl-D-glutamyl-meso-2,6-diaminopimeloyl-D-alanyl-D-alanine. Undecaprenyl-diphospho-N-acetylmuramoyl-L-alanyl-D-glutamyl-meso-2,6-diaminopimeloyl-D-alanyl-D-alanine + UDP-N-acetyl-alpha-D-glucosamine <=> Undecaprenyl-diphospho-N-acetylmuramoyl-(N-acetylglucosamine)-L-alanyl-D-glutamyl-meso-2,6-diaminopimeloyl-D-alanyl-D-alanine + UDP (R05032, EC 2.4.1.227). Catalysed by UDP-N-acetylglucosamine--N-acetylmuramyl-(pentapeptide) pyrophosphoryl-undecaprenol N-acetylglucosamine transferase: murG (MTHMO_0606).
- UDP-glucose <=> D-Glucose 1-phosphate. UDP-glucose + H2O <=> UMP + D-Glucose 1-phosphate (R00287, EC 3.6.1.9). Catalysed by nucleoside triphosphate diphosphatase: mazG.
- Cellobiose <=> D-Glucose. Cellobiose + H2O <=> 2 D-Glucose (R00306, EC 3.2.1.21). Catalysed by beta-glucosidase: bglX; beta-glucosidase: bglB.
- Cellodextrin <=> Cellobiose. Cellodextrin + (n-2) H2O <=> (n-2) D-Glucose + Cellobiose (R02887, EC 3.2.1.21). Catalysed by beta-glucosidase: bglX; beta-glucosidase: bglB.
- beta-D-Glucoside <=> D-Glucose. beta-D-Glucoside + H2O <=> D-Glucose + ROH (R03527, EC 3.2.1.21). Catalysed by beta-glucosidase: bglX; beta-glucosidase: bglB.
- 4-Hydroxybenzoyl-CoA <=> 4-Hydroxybenzoate. 4-Hydroxybenzoyl-CoA + H2O <=> 4-Hydroxybenzoate + CoA (R01301, EC 3.1.2.23). Catalysed by 4-hydroxybenzoyl-CoA thioesterase: MTHMO_0368.
- 3,4-Dihydroxyphenylacetaldehyde <=> 3,4-Dihydroxyphenylacetate. 3,4-Dihydroxyphenylacetaldehyde + NAD+ + H2O <=> 3,4-Dihydroxyphenylacetate + NADH + H+ (R03300, EC 1.2.1.39). Catalysed by phenylacetaldehyde dehydrogenase: dhaS.
- Nicotinate D-ribonucleotide <=> Nicotinate. Nicotinate D-ribonucleotide + Diphosphate + ADP + Orthophosphate <=> Nicotinate + 5-Phospho-alpha-D-ribose 1-diphosphate + ATP + H2O + H+ (R01724, EC 6.3.4.21). Catalysed by nicotinate phosphoribosyltransferase: pncB (MTHMO_0926).
